One subsystem of Saha2011- Genome-scale metabolic network of Zea mays (iRS1563) (LucianaMartins26/DielModels), a genome-scale metabolic model of Zea mays: 12 reactions and 7 genes.
The model file names no subsystems; reactions are grouped by the subsystem or pathway that their identifiers have in BiGG, VMH, KEGG or MetaCyc, so a group may be only a fragment of its pathway.

- 8 Ononin Day <-> 11 H+ Day + 11 Formononetin Day in the periplasm Day. rxn07547, encoded by GRMZM2G052989.
- UDP-glucose Day + (-)-Medicarpin Day -> UDP Day + H+ Day + (-)-Medicocarpin Day in the cytoplasm Day. UDP-glucose:isoflavone 7-O-beta-D-glucosyltransferase, no gene assigned.
- UDP-glucose Day + Formononetin Day <-> UDP Day + Ononin Day in the cytoplasm Day. UDP-glucose:isoflavone 7-O-beta-D-glucosyltransferase, encoded by (LOC100283690 and AC233850.1_FG006 and LOC100282595) or (LOC103635158 and LOC100384248).
- UDP-glucose Day + (-)-Maackiain Day <-> UDP Day + H+ Day + Trifolirhizin Day in the cytoplasm Day. UDP-glucose:isoflavone 7-O-beta-D-glucosyltransferase, encoded by LOC100283690 and AC233850.1_FG006 and LOC100282595.
- 8 Ononin Day <-> 11 H+ Day + 11 Formononetin Day in the cytoplasm Day. rxn07547, no gene assigned.
- Malonyl-CoA Day + Trifolirhizin Day <-> CoA Day + (-)-Maackiain-3-O-glucosyl-6''-O-malonate Day in the cytoplasm Day. malonyl-CoA:pterocarpan-7-O-beta-D-glucoside 6"-O-malonyltransferase, encoded by LOC100191875.
- 8 Ononin Night <-> 11 Formononetin Night + 11 H+ Night in the periplasm Night. rxn07547, no gene assigned.
- (-)-Medicarpin Night + UDP-glucose Night -> (-)-Medicocarpin Night + UDP Night + H+ Night in the cytoplasm Night. UDP-glucose:isoflavone 7-O-beta-D-glucosyltransferase, no gene assigned.
- Formononetin Night + UDP-glucose Night <-> Ononin Night + UDP Night in the cytoplasm Night. UDP-glucose:isoflavone 7-O-beta-D-glucosyltransferase, no gene assigned.
- (-)-Maackiain Night + UDP-glucose Night <-> Trifolirhizin Night + UDP Night + H+ Night in the cytoplasm Night. UDP-glucose:isoflavone 7-O-beta-D-glucosyltransferase, no gene assigned.
- 8 Ononin Night <-> 11 H+ Night + 11 Formononetin Night in the cytoplasm Night. rxn07547, no gene assigned.
- Malonyl-CoA Night + Trifolirhizin Night <-> (-)-Maackiain-3-O-glucosyl-6''-O-malonate Night + CoA Night in the cytoplasm Night. malonyl-CoA:pterocarpan-7-O-beta-D-glucoside 6"-O-malonyltransferase, no gene assigned.

Subsystem: Isoflavonoid biosynthesis